AGORA2 Campylobacter jejuni subsp jejuni NCTC 11168 BN148: Transport, periplasmatic
Organism: Campylobacter jejuni subsp jejuni NCTC 11168 BN148
217 reactions.

1. 2-Demethylmenaquinone 8 diffusion extracellular to periplasm
   2-Demethylmenaquinone 8 [extracellular space] ⇌ 2-Demethylmenaquinone 8 [periplasm]

2. 2-Demethylmenaquinone 8 uptake via ABC transporter, periplasmatic
   2-Demethylmenaquinone 8 [periplasm] + ATP [cytosol] + H2O [cytosol] → 2-Demethylmenaquinone 8 [cytosol] + ADP [cytosol] + H+ [cytosol] + phosphate [cytosol]

3. 7-Aminoclonazepam diffusion extracellular to periplasm
   7-Aminoclonazepam [extracellular space] ⇌ 7-Aminoclonazepam [periplasm]

4. 7-Aminoclonazepam transport, reversible, hypothetical reaction, periplasmatic
   7-Aminoclonazepam [periplasm] ⇌ 7-Aminoclonazepam [cytosol]

5. acetate diffusion extracellular to periplasm
   Acetate [extracellular space] ⇌ Acetate [periplasm]

6. acetate transporter, periplasmatic
   Acetate [periplasm] ⇌ Acetate [cytosol]

7. Adenine diffusion extracellular to periplasm
   Adenine [extracellular space] ⇌ Adenine [periplasm]

8. 2-Oxoglutarate diffusion extracellular to periplasm
   2-Oxoglutarate [extracellular space] ⇌ 2-Oxoglutarate [periplasm]

9. 2-oxoglutarate reversible transport via symport, periplasmatic
   2-Oxoglutarate [periplasm] + H+ [periplasm] ⇌ 2-Oxoglutarate [cytosol] + H+ [cytosol]

10. L-alanyl-L-aspartate diffusion extracellular to periplasm
   L-alanyl-L-aspartate [extracellular space] ⇌ L-alanyl-L-aspartate [periplasm]

11. L-alanyl-L-aspartate transport via ABC system, periplasmatic
   L-alanyl-L-aspartate [periplasm] + ATP [cytosol] + H2O [cytosol] → ADP [cytosol] + L-alanyl-L-aspartate [cytosol] + H+ [cytosol] + phosphate [cytosol]

12. L-alanyl-L-glutamine diffusion extracellular to periplasm
   L-alanyl-L-glutamine [extracellular space] ⇌ L-alanyl-L-glutamine [periplasm]

13. L-alanyl-L-glutamine transport via ABC system, periplasmatic
   L-alanyl-L-glutamine [periplasm] + ATP [cytosol] + H2O [cytosol] → ADP [cytosol] + L-alanyl-L-glutamine [cytosol] + H+ [cytosol] + phosphate [cytosol]

14. L-alanyl-L-glutamate diffusion extracellular to periplasm
   L-alanyl-L-glutamate [extracellular space] ⇌ L-alanyl-L-glutamate [periplasm]

15. L-alanyl-L-glutamate transport via ABC system, periplasmatic
   L-alanyl-L-glutamate [periplasm] + ATP [cytosol] + H2O [cytosol] → ADP [cytosol] + L-alanyl-L-glutamate [cytosol] + H+ [cytosol] + phosphate [cytosol]

16. L-alanylglycine diffusion extracellular to periplasm
   L-alanylglycine [extracellular space] ⇌ L-alanylglycine [periplasm]

17. L-alanylglycine transport via ABC system, periplasmatic
   L-alanylglycine [periplasm] + ATP [cytosol] + H2O [cytosol] → ADP [cytosol] + L-alanylglycine [cytosol] + H+ [cytosol] + phosphate [cytosol]

18. L-alanyl-L-histidine diffusion extracellular to periplasm
   L-alanyl-L-histidine [extracellular space] ⇌ L-alanyl-L-histidine [periplasm]

19. L-alanyl-L-histidine transport via ABC system, periplasmatic
   L-alanyl-L-histidine [periplasm] + ATP [cytosol] + H2O [cytosol] → ADP [cytosol] + L-alanyl-L-histidine [cytosol] + H+ [cytosol] + phosphate [cytosol]

20. L-alanyl-L-leucine diffusion extracellular to periplasm
   L-alanyl-L-leucine [extracellular space] ⇌ L-alanyl-L-leucine [periplasm]

21. L-alanyl-L-leucine transport via ABC system, periplasmatic
   L-alanyl-L-leucine [periplasm] + ATP [cytosol] + H2O [cytosol] → ADP [cytosol] + L-alanyl-L-leucine [cytosol] + H+ [cytosol] + phosphate [cytosol]

22. L-alanyl-L-threonine diffusion extracellular to periplasm
   L-alanyl-L-threonine [extracellular space] ⇌ L-alanyl-L-threonine [periplasm]

23. L-alanyl-L-threonine transport via ABC system, periplasmatic
   L-alanyl-L-threonine [periplasm] + ATP [cytosol] + H2O [cytosol] → ADP [cytosol] + L-alanyl-L-threonine [cytosol] + H+ [cytosol] + phosphate [cytosol]

24. 7-Amino Nitrozepam diffusion extracellular to periplasm
   7-Amino Nitrozepam [extracellular space] ⇌ 7-Amino Nitrozepam [periplasm]

25. 7-Amino Nitrozepam transport, reversible, hypothetical reaction, periplasmatic
   7-Amino Nitrozepam [periplasm] ⇌ 7-Amino Nitrozepam [cytosol]

26. L-asparagine diffusion extracellular to periplasm
   L-asparagine [extracellular space] ⇌ L-asparagine [periplasm]

27. L-asparagine reversible transport via proton symport, periplasmatic
   L-asparagine [periplasm] + H+ [periplasm] ⇌ L-asparagine [cytosol] + H+ [cytosol]

28. arsenite diffusion extracellular to periplasm
   arsenite [extracellular space] ⇌ arsenite [periplasm]

29. arsenite transport via diffusion, periplasmatic
   arsenite [periplasm] ⇌ arsenite [cytosol]

30. arsenate diffusion extracellular to periplasm
   arsenate [extracellular space] ⇌ arsenate [periplasm]

31. Arsenate transport via permease, periplasmatic
   arsenate [periplasm] ⇌ arsenate [cytosol]

32. L-aspartate diffusion extracellular to periplasm
   L-aspartate [extracellular space] ⇌ L-aspartate [periplasm]

33. L-asparate transport via proton symport (3 H), periplasmatic
   L-aspartate [periplasm] + 3 H+ [periplasm] → L-aspartate [cytosol] + 3 H+ [cytosol]

34. L-aspartate transport in via proton symport, periplasmatic
   L-aspartate [periplasm] + H+ [periplasm] → L-aspartate [cytosol] + H+ [cytosol]

35. Benzamide transport via proton symport, periplasm
   Benzamide [periplasm] + H+ [periplasm] ⇌ Benzamide [cytosol] + H+ [cytosol]

36. beta-glucuronidase reaction product export Benzoate, periplasmatic
   benzoate [cytosol] → benzoate [periplasm]

37. benzoate diffusion extracellular to periplasm
   benzoate [extracellular space] ⇌ benzoate [periplasm]

38. chenodeoxycholate diffusion extracellular to periplasm
   chenodeoxycholate [extracellular space] ⇌ chenodeoxycholate [periplasm]

39. calcium(2+) diffusion extracellular to periplasm, EC 3.6.3.8
   calcium(2+) [extracellular space] ⇌ calcium(2+) [periplasm]

40. Calcium transport via proton antiport, irreversible, periplasmatic
   calcium(2+) [periplasm] + H+ [cytosol] → calcium(2+) [cytosol] + H+ [periplasm]

41. cadmium transport out via ABC system, periplasmatic
   ATP [cytosol] + Cadmium [cytosol] + H2O [cytosol] → ADP [cytosol] + Cadmium [periplasm] + H+ [cytosol] + phosphate [cytosol]

42. cadmium transport out via antiport, reversible, periplasmatic
   Cadmium [cytosol] + H+ [periplasm] + potassium [periplasm] ⇌ Cadmium [periplasm] + H+ [cytosol] + potassium [cytosol]

43. Cadmium diffusion extracellular to periplasm
   Cadmium [extracellular space] ⇌ Cadmium [periplasm]

44. potassium transport via uniport reversible (facilitated diffusion), periplasmatic
   potassium [periplasm] ⇌ potassium [cytosol]

45. potassium proton antiporter irreversible, periplasmatic
   H+ [periplasm] + potassium [cytosol] → H+ [cytosol] + potassium [periplasm]

46. potassium diffusion extracellular to periplasm
   potassium [extracellular space] ⇌ potassium [periplasm]

47. ZN2t4, periplasmatic
   H+ [periplasm] + potassium [periplasm] + Zinc [cytosol] ⇌ H+ [cytosol] + potassium [cytosol] + Zinc [periplasm]

48. Zinc diffusion extracellular to periplasm
   Zinc [extracellular space] ⇌ Zinc [periplasm]

49. zinc transport via ABC system, periplasmatic, EC 3.6.3.5
   ATP [cytosol] + H2O [cytosol] + Zinc [periplasm] → ADP [cytosol] + H+ [cytosol] + phosphate [cytosol] + Zinc [cytosol]

50. L-cysteinylglycine diffusion extracellular to periplasm
   L-cysteinylglycine [extracellular space] ⇌ L-cysteinylglycine [periplasm]

51. L-cysteinylglycine transport via ABC system, periplasmatic
   ATP [cytosol] + L-cysteinylglycine [periplasm] + H2O [cytosol] → ADP [cytosol] + L-cysteinylglycine [cytosol] + H+ [cytosol] + phosphate [cytosol]

52. Chloramphenicol diffusion extracellular to periplasm
   Chloramphenicol [extracellular space] ⇌ Chloramphenicol [periplasm]

53. Chloramphenicol transport, reversible, hypothetical reaction, periplasmatic
   Chloramphenicol [periplasm] ⇌ Chloramphenicol [cytosol]

54. Cholate diffusion extracellular to periplasm
   Cholate [extracellular space] ⇌ Cholate [periplasm]

55. Citrate diffusion extracellular to periplasm
   Citrate [extracellular space] ⇌ Citrate [periplasm]

56. citrate transport in via proton symport, periplasmatic
   Citrate [periplasm] + H+ [periplasm] → Citrate [cytosol] + H+ [cytosol]

57. Chloride diffusion extracellular to periplasm
   Chloride [extracellular space] ⇌ Chloride [periplasm]

58. Major Facilitator(MFS) TCDB:2.A.1.14.6, periplasmatic
   Chloride [periplasm] ⇌ Chloride [cytosol]

59. carbon dioxide diffusion extracellular to periplasm
   CO2 [extracellular space] ⇌ CO2 [periplasm]

60. CO2 Transporter via Diffusion, periplasmatic
   CO2 [periplasm] ⇌ CO2 [cytosol]

61. Co2+ diffusion extracellular to periplasm
   Co2+ [extracellular space] ⇌ Co2+ [periplasm]

62. cobalt transport in/out via permease (no H+), periplasmatic
   Co2+ [cytosol] ⇌ Co2+ [periplasm]

63. Cu2+ diffusion extracellular to periplasm
   Cu2+ [extracellular space] ⇌ Cu2+ [periplasm]

64. Copper transport via ABC system, periplasmatic
   ATP [cytosol] + Cu2+ [periplasm] + H2O [cytosol] → ADP [cytosol] + Cu2+ [cytosol] + H+ [cytosol] + phosphate [cytosol]

65. Copper export via ATPase, periplasmatic
   ATP [cytosol] + Cu2+ [cytosol] + H2O [cytosol] → ADP [cytosol] + Cu2+ [periplasm] + H+ [cytosol] + phosphate [cytosol]

66. L-cysteine diffusion extracellular to periplasm
   L-cysteine [extracellular space] ⇌ L-cysteine [periplasm]

67. L-cysteine reversible transport via proton symport, periplasmatic
   L-cysteine [periplasm] + H+ [periplasm] ⇌ L-cysteine [cytosol] + H+ [cytosol]

68. Clonazepam diffusion extracellular to periplasm
   Clonazepam [extracellular space] ⇌ Clonazepam [periplasm]

69. Clonazepam transport, reversible, hypothetical reaction, periplasmatic
   Clonazepam [periplasm] ⇌ Clonazepam [cytosol]

70. deoxycholic acid diffusion extracellular to periplasm
   deoxycholic acid [extracellular space] ⇌ deoxycholic acid [periplasm]

71. laurate diffusion extracellular to periplasm
   laurate [extracellular space] ⇌ laurate [periplasm]

72. Fatty acid (dodecanoate) transport via facilitated irreversible diffusion, periplasmatic
   laurate [periplasm] ⇌ laurate [cytosol]

73. glycochenodeoxycholate diffusion extracellular to periplasm
   glycochenodeoxycholate [extracellular space] ⇌ glycochenodeoxycholate [periplasm]

74. Dimethyl sulfoxide diffusion extracellular to periplasm
   Dimethyl sulfoxide [extracellular space] ⇌ Dimethyl sulfoxide [periplasm]

75. Dimethyl sulfide diffusion extracellular to periplasm
   Dimethyl sulfide [extracellular space] ⇌ Dimethyl sulfide [periplasm]

76. Fe2+ diffusion extracellular to periplasm
   Fe2+ [extracellular space] ⇌ Fe2+ [periplasm]

77. iron (II) transport via ABC system, periplasmatic
   ATP [cytosol] + Fe2+ [periplasm] + H2O [cytosol] → ADP [cytosol] + Fe2+ [cytosol] + H+ [cytosol] + phosphate [cytosol]

78. Fe3+ diffusion extracellular to periplasm
   Fe3+ [extracellular space] ⇌ Fe3+ [periplasm]

79. iron (III) transport via ABC system, periplasmatic, EC 3.6.3.30
   ATP [cytosol] + Fe3+ [periplasm] + H2O [cytosol] → ADP [cytosol] + Fe3+ [cytosol] + H+ [cytosol] + phosphate [cytosol]

80. Ferrichrome diffusion extracellular to periplasm
   Ferrichrome [extracellular space] ⇌ Ferrichrome [periplasm]

81. Ferrichrome transport via ABC module, periplasmatic, EC 3.6.3.34
   ATP [cytosol] + Ferrichrome [periplasm] + H2O [cytosol] → ADP [cytosol] + Ferrichrome [cytosol] + H+ [cytosol] + phosphate [cytosol]

82. Fumarate diffusion extracellular to periplasm
   Fumarate [extracellular space] ⇌ Fumarate [periplasm]

83. fumarate reversible transport via symport, periplasmatic
   Fumarate [periplasm] + H+ [periplasm] ⇌ Fumarate [cytosol] + H+ [cytosol]

84. D-Galactose diffusion extracellular to periplasm
   D-Galactose [extracellular space] ⇌ D-Galactose [periplasm]

85. D-Galactose Transport via Proton Symport, periplasmatic
   D-Galactose [periplasm] + 2 H+ [periplasm] ⇌ D-Galactose [cytosol] + 2 H+ [cytosol]

86. glycolaldehyde diffusion extracellular to periplasm
   glycolaldehyde [extracellular space] ⇌ glycolaldehyde [periplasm]

87. Glycoaldehydye reversible transport, periplasmatic
   glycolaldehyde [periplasm] ⇌ glycolaldehyde [cytosol]

88. Glycocholate diffusion extracellular to periplasm
   glycocholate [extracellular space] ⇌ glycocholate [periplasm]

89. D-glucose diffusion extracellular to periplasm
   D-glucose [extracellular space] ⇌ D-glucose [periplasm]

90. D-glucose transport in via proton symport, periplasmatic
   D-glucose [periplasm] + H+ [periplasm] → D-glucose [cytosol] + H+ [cytosol]

91. L-glutamate diffusion extracellular to periplasm
   L-glutamate [extracellular space] ⇌ L-glutamate [periplasm]

92. Na+/glutamate symport (reversible), periplasmatic
   L-glutamate [periplasm] + Sodium [periplasm] ⇌ L-glutamate [cytosol] + Sodium [cytosol]

93. Glycyl-L-asparagine diffusion extracellular to periplasm
   Glycyl-L-asparagine [extracellular space] ⇌ Glycyl-L-asparagine [periplasm]

94. Glycyl-L-asparagine transport via ABC system, periplasmatic
   ATP [cytosol] + Glycyl-L-asparagine [periplasm] + H2O [cytosol] → ADP [cytosol] + Glycyl-L-asparagine [cytosol] + H+ [cytosol] + phosphate [cytosol]

95. Glycyl-L-aspartate diffusion extracellular to periplasm
   Glycyl-L-aspartate [extracellular space] ⇌ Glycyl-L-aspartate [periplasm]

96. Glycyl-L-aspartate transport via ABC system, periplasmatic
   ATP [cytosol] + Glycyl-L-aspartate [periplasm] + H2O [cytosol] → ADP [cytosol] + Glycyl-L-aspartate [cytosol] + H+ [cytosol] + phosphate [cytosol]

97. Glycerol 3-phosphate diffusion extracellular to periplasm
   Glycerol 3-phosphate [extracellular space] ⇌ Glycerol 3-phosphate [periplasm]

98. glycerol-3-phosphate transport in via proton symport, periplasmatic
   Glycerol 3-phosphate [periplasm] + H+ [periplasm] ⇌ Glycerol 3-phosphate [cytosol] + H+ [cytosol]

99. Gly-Cys diffusion extracellular to periplasm
   Gly-Cys [extracellular space] ⇌ Gly-Cys [periplasm]

100. Gly-Cys ABC transporter, periplasmatic
   ATP [cytosol] + Gly-Cys [periplasm] + H2O [cytosol] → ADP [cytosol] + Gly-Cys [cytosol] + H+ [cytosol] + phosphate [cytosol]

101. Glycyl-L-glutamine diffusion extracellular to periplasm
   Glycyl-L-glutamine [extracellular space] ⇌ Glycyl-L-glutamine [periplasm]

102. Glycyl-L-glutamine transport via ABC system, periplasmatic
   ATP [cytosol] + Glycyl-L-glutamine [periplasm] + H2O [cytosol] → ADP [cytosol] + Glycyl-L-glutamine [cytosol] + H+ [cytosol] + phosphate [cytosol]

103. Glycyl-L-glutamate diffusion extracellular to periplasm
   Glycyl-L-glutamate [extracellular space] ⇌ Glycyl-L-glutamate [periplasm]

104. Glycyl-L-glutamate transport via ABC system, periplasmatic
   ATP [cytosol] + Glycyl-L-glutamate [periplasm] + H2O [cytosol] → ADP [cytosol] + Glycyl-L-glutamate [cytosol] + H+ [cytosol] + phosphate [cytosol]

105. Glycylleucine diffusion extracellular to periplasm
   Glycylleucine [extracellular space] ⇌ Glycylleucine [periplasm]

106. Transport of Glycylleucine by the Apical Pept1 Amino Acid Transporters, periplasmatic
   Glycylleucine [periplasm] + H+ [periplasm] → Glycylleucine [cytosol] + H+ [cytosol]

107. Glycyl-L-methionine diffusion extracellular to periplasm
   Glycyl-L-methionine [extracellular space] ⇌ Glycyl-L-methionine [periplasm]

108. Glycyl-L-methionine transport via ABC system, periplasmatic
   ATP [cytosol] + Glycyl-L-methionine [periplasm] + H2O [cytosol] → ADP [cytosol] + Glycyl-L-methionine [cytosol] + H+ [cytosol] + phosphate [cytosol]

109. Glycylphenylalanine diffusion extracellular to periplasm
   Glycylphenylalanine [extracellular space] ⇌ Glycylphenylalanine [periplasm]

110. Glycyl-L-phenylalanine transport via ABC system, periplasmatic
   ATP [cytosol] + Glycylphenylalanine [periplasm] + H2O [cytosol] → ADP [cytosol] + Glycylphenylalanine [cytosol] + H+ [cytosol] + phosphate [cytosol]

111. Glycylproline diffusion extracellular to periplasm
   Glycylproline [extracellular space] ⇌ Glycylproline [periplasm]

112. Glycyl-L-proline transport via ABC system, periplasmatic
   ATP [cytosol] + Glycylproline [periplasm] + H2O [cytosol] → ADP [cytosol] + Glycylproline [cytosol] + H+ [cytosol] + phosphate [cytosol]

113. Glycyl-L-tyrosine diffusion extracellular to periplasm
   Glycyl-L-tyrosine [extracellular space] ⇌ Glycyl-L-tyrosine [periplasm]

114. Glycyl-L-tyrosine transport via ABC system, periplasmatic
   ATP [cytosol] + Glycyl-L-tyrosine [periplasm] + H2O [cytosol] → ADP [cytosol] + Glycyl-L-tyrosine [cytosol] + H+ [cytosol] + phosphate [cytosol]

115. Glycine diffusion extracellular to periplasm
   Glycine [extracellular space] ⇌ Glycine [periplasm]

116. Water diffusion extracellular to periplasm
   H2O [extracellular space] ⇌ H2O [periplasm]

117. H2O Transport via Diffusion, periplasmatic
   H2O [periplasm] ⇌ H2O [cytosol]

118. Mercury (Hg+2) ABC transporter, periplasmatic
   ATP [cytosol] + H2O [cytosol] + Hg2+ [cytosol] → ADP [cytosol] + H+ [cytosol] + Hg2+ [periplasm] + phosphate [cytosol]

119. Hg2+ diffusion extracellular to periplasm
   Hg2+ [extracellular space] ⇌ Hg2+ [periplasm]

120. proton diffusion extracellular to periplasm
   H+ [extracellular space] ⇌ H+ [periplasm]

121. L-isoleucine diffusion extracellular to periplasm
   L-isoleucine [extracellular space] ⇌ L-isoleucine [periplasm]

122. L-isoleucine transport via ABC system, periplasmatic
   ATP [cytosol] + H2O [cytosol] + L-isoleucine [periplasm] → ADP [cytosol] + H+ [cytosol] + L-isoleucine [cytosol] + phosphate [cytosol]

123. D-lactate diffusion extracellular to periplasm
   D-lactate [extracellular space] ⇌ D-lactate [periplasm]

124. D-Lactate Transport via Proton Symport, periplasmatic
   H+ [periplasm] + D-lactate [periplasm] ⇌ H+ [cytosol] + D-lactate [cytosol]

125. L-lactate diffusion extracellular to periplasm
   L-lactate [extracellular space] ⇌ L-lactate [periplasm]

126. L-Lactate Reversible Transport via Proton Symport, periplasmatic
   H+ [periplasm] + L-lactate [periplasm] ⇌ H+ [cytosol] + L-lactate [cytosol]

127. L-leucine diffusion extracellular to periplasm
   L-leucine [extracellular space] ⇌ L-leucine [periplasm]

128. L-leucine transport via ABC system, periplasmatic
   ATP [cytosol] + H2O [cytosol] + L-leucine [periplasm] → ADP [cytosol] + H+ [cytosol] + L-leucine [cytosol] + phosphate [cytosol]

129. Glycodeoxycholic Acid diffusion extracellular to periplasm
   Glycodeoxycholic Acid [extracellular space] ⇌ Glycodeoxycholic Acid [periplasm]

130. (S)-malate(2-) diffusion extracellular to periplasm
   L-malate [extracellular space] ⇌ L-malate [periplasm]

131. na1[c]/malate symporter, periplasmatic
   L-malate [periplasm] + Sodium [periplasm] ⇌ L-malate [cytosol] + Sodium [cytosol]

132. L-malate reversible transport via proton symport, periplasmatic
   H+ [periplasm] + L-malate [periplasm] ⇌ H+ [cytosol] + L-malate [cytosol]

133. methanol diffusion extracellular to periplasm
   methanol [extracellular space] ⇌ methanol [periplasm]

134. Methanol Diffusion, periplasmatic
   methanol [periplasm] ⇌ methanol [cytosol]

135. L-methionyl-L-alanine diffusion extracellular to periplasm
   L-methionyl-L-alanine [extracellular space] ⇌ L-methionyl-L-alanine [periplasm]

136. L-methionyl-L-alanine transport via ABC system, periplasmatic
   ATP [cytosol] + H2O [cytosol] + L-methionyl-L-alanine [periplasm] → ADP [cytosol] + H+ [cytosol] + L-methionyl-L-alanine [cytosol] + phosphate [cytosol]

137. L-methionine-R-sulfoxide diffusion extracellular to periplasm
   L-methionine-R-sulfoxide [extracellular space] ⇌ L-methionine-R-sulfoxide [periplasm]

138. L-methionine R-oxide transport via ABC system, periplasmatic
   ATP [cytosol] + H2O [cytosol] + L-methionine-R-sulfoxide [periplasm] → ADP [cytosol] + H+ [cytosol] + L-methionine-R-sulfoxide [cytosol] + phosphate [cytosol]

139. L-Methionine Sulfoxide diffusion extracellular to periplasm
   L-Methionine Sulfoxide [extracellular space] ⇌ L-Methionine Sulfoxide [periplasm]

140. L-methionine S-oxide transport via ABC system, periplasmatic
   ATP [cytosol] + H2O [cytosol] + L-Methionine Sulfoxide [periplasm] → ADP [cytosol] + H+ [cytosol] + L-Methionine Sulfoxide [cytosol] + phosphate [cytosol]

141. D-Methionine diffusion extracellular to periplasm
   D-Methionine [extracellular space] ⇌ D-Methionine [periplasm]

142. D-methionine transport via ABC system, periplasmatic
   ATP [cytosol] + H2O [cytosol] + D-Methionine [periplasm] → ADP [cytosol] + H+ [cytosol] + D-Methionine [cytosol] + phosphate [cytosol]

143. L-methionine diffusion extracellular to periplasm
   L-methionine [extracellular space] ⇌ L-methionine [periplasm]

144. L-methionine transport via ABC system, periplasmatic
   ATP [cytosol] + H2O [cytosol] + L-methionine [periplasm] → ADP [cytosol] + H+ [cytosol] + L-methionine [cytosol] + phosphate [cytosol]

145. magnesium diffusion extracellular to periplasm
   magnesium [extracellular space] ⇌ magnesium [periplasm]

146. magnesium transport via ABC system, periplasmatic
   ATP [cytosol] + H2O [cytosol] + magnesium [periplasm] → ADP [cytosol] + H+ [cytosol] + magnesium [cytosol] + phosphate [cytosol]

147. magnesium transport in/out via permease (no H+), periplasmatic
   magnesium [cytosol] ⇌ magnesium [periplasm]

148. Menaquinone Secretion/ Uptake (Menaquinone 8), periplasmatic
   Menaquinone 8 [cytosol] ⇌ Menaquinone 8 [periplasm]

149. Menaquinone 8 diffusion extracellular to periplasm
   Menaquinone 8 [extracellular space] ⇌ Menaquinone 8 [periplasm]

150. Mn2+ diffusion extracellular to periplasm
   Mn2+ [extracellular space] ⇌ Mn2+ [periplasm]

151. manganese transport in via proton symport, periplasmatic
   H+ [periplasm] + Mn2+ [periplasm] → H+ [cytosol] + Mn2+ [cytosol]

152. Sodium diffusion extracellular to periplasm
   Sodium [extracellular space] ⇌ Sodium [periplasm]

153. Nicotinate diffusion extracellular to periplasm
   Nicotinate [extracellular space] ⇌ Nicotinate [periplasm]

154. sodium transport out via proton antiport, periplasmatic
   H+ [periplasm] + Sodium [cytosol] → H+ [cytosol] + Sodium [periplasm]

155. Nicotinamide transport by proton symport reversible, periplasmatic
   H+ [cytosol] + Nicotinamide [cytosol] ⇌ H+ [periplasm] + Nicotinamide [periplasm]

156. Nicotinamide diffusion extracellular to periplasm
   Nicotinamide [extracellular space] ⇌ Nicotinamide [periplasm]

157. Nitrosochloramphenicol diffusion extracellular to periplasm
   Nitrosochloramphenicol [extracellular space] ⇌ Nitrosochloramphenicol [periplasm]

158. Nitrosochloramphenicol transport, reversible, hypothetical reaction, periplasmatic
   Nitrosochloramphenicol [periplasm] ⇌ Nitrosochloramphenicol [cytosol]

159. Transport of Ammonium ion, periplasmatic
   Ammonium [periplasm] ⇌ Ammonium [cytosol]

160. Ammonium diffusion extracellular to periplasm
   Ammonium [extracellular space] ⇌ Ammonium [periplasm]

161. NMN diffusion extracellular to periplasm
   NMN [extracellular space] ⇌ NMN [periplasm]

162. Nitrite diffusion extracellular to periplasm
   Nitrite [extracellular space] ⇌ Nitrite [periplasm]

163. Nitrate diffusion extracellular to periplasm
   Nitrate [extracellular space] ⇌ Nitrate [periplasm]

164. Nitrazepam, Benzalin, Neozepam diffusion extracellular to periplasm
   Nitrazepam, Benzalin, Neozepam [extracellular space] ⇌ Nitrazepam, Benzalin, Neozepam [periplasm]

165. Nitrazepam transport, reversible, hypothetical reaction, periplasmatic
   Nitrazepam, Benzalin, Neozepam [periplasm] ⇌ Nitrazepam, Benzalin, Neozepam [cytosol]

166. O2 transport in via diffusion, periplasmatic
   O2 [periplasm] → O2 [cytosol]

167. O2 diffusion extracellular to periplasm
   O2 [extracellular space] ⇌ O2 [periplasm]

168. Oxalate secretion by diffusion, periplasmatic
   oxalate(2-) [cytosol] → oxalate(2-) [periplasm]

169. oxalate(2-) diffusion extracellular to periplasm
   oxalate(2-) [extracellular space] ⇌ oxalate(2-) [periplasm]

170. Lead diffusion extracellular to periplasm
   Lead [extracellular space] ⇌ Lead [periplasm]

171. Lead (Pb+2) ABC transporter, periplasmatic
   ATP [cytosol] + H2O [cytosol] + Lead [cytosol] → ADP [cytosol] + H+ [cytosol] + Lead [periplasm] + phosphate [cytosol]

172. p-Cresol diffusion extracellular to periplasm
   p-Cresol [extracellular space] ⇌ p-Cresol [periplasm]

173. p-cresol transport via proton symport, periplasmatic
   H+ [periplasm] + p-Cresol [periplasm] ⇌ H+ [cytosol] + p-Cresol [cytosol]

174. Protoheme diffusion extracellular to periplasm
   Protoheme [extracellular space] ⇌ Protoheme [periplasm]

175. Heme transport via ABC system, periplasmatic
   ATP [cytosol] + H2O [cytosol] + Protoheme [periplasm] → ADP [cytosol] + H+ [cytosol] + Protoheme [cytosol] + phosphate [cytosol]

176. Pimelate diffusion extracellular to periplasm
   Pimelate [extracellular space] ⇌ Pimelate [periplasm]

177. pimelate transport via diffusion, reversible, periplasmatic
   Pimelate [periplasm] ⇌ Pimelate [cytosol]

178. phosphate transport via ABC system, periplasmatic
   ATP [cytosol] + H2O [cytosol] + phosphate [periplasm] → ADP [cytosol] + H+ [cytosol] + 2 phosphate [cytosol]

179. PIt6b irreversible, periplasmatic
   H+ [periplasm] + phosphate [periplasm] → H+ [cytosol] + phosphate [cytosol]

180. PIt7ir, periplasmatic
   3 Sodium [periplasm] + phosphate [periplasm] → 3 Sodium [cytosol] + phosphate [cytosol]

181. hydrogenphosphate diffusion extracellular to periplasm
   phosphate [extracellular space] ⇌ phosphate [periplasm]

182. (R)-Pantothenate diffusion extracellular to periplasm
   (R)-Pantothenate [extracellular space] ⇌ (R)-Pantothenate [periplasm]

183. Pantothenate sodium symporter, periplasmatic
   Sodium [periplasm] + (R)-Pantothenate [periplasm] → Sodium [cytosol] + (R)-Pantothenate [cytosol]

184. Diphosphate export via proton symport, periplasmatic
   H+ [cytosol] + Diphosphate [cytosol] → H+ [periplasm] + Diphosphate [periplasm]

185. Diphosphate diffusion extracellular to periplasm
   Diphosphate [extracellular space] ⇌ Diphosphate [periplasm]

186. L-proline diffusion extracellular to periplasm
   L-proline [extracellular space] ⇌ L-proline [periplasm]

187. Transport of Proline via Pat4, periplasmatic
   L-proline [periplasm] ⇌ L-proline [cytosol]

188. L proline transport in via proton symport, periplasmatic
   H+ [periplasm] + L-proline [periplasm] → H+ [cytosol] + L-proline [cytosol]

189. Na+/Proline-L Symporter, periplasmatic
   Sodium [periplasm] + L-proline [periplasm] → Sodium [cytosol] + L-proline [cytosol]

190. Putrescine diffusion extracellular to periplasm
   Putrescine [extracellular space] ⇌ Putrescine [periplasm]

191. putrescine excretion (cytosol to extracellular), periplasmatic
   Putrescine [cytosol] → Putrescine [periplasm]

192. pyruvate diffusion extracellular to periplasm
   Pyruvate [extracellular space] ⇌ Pyruvate [periplasm]

193. Transport of Pyruvate Reversible via Proton Symport, periplasmatic
   H+ [periplasm] + Pyruvate [periplasm] ⇌ H+ [cytosol] + Pyruvate [cytosol]

194. Riboflavin diffusion extracellular to periplasm
   Riboflavin [extracellular space] ⇌ Riboflavin [periplasm]

195. riboflavin transport in via proton symport reversible, periplasmatic
   H+ [periplasm] + Riboflavin [periplasm] ⇌ H+ [cytosol] + Riboflavin [cytosol]

196. L-serine diffusion extracellular to periplasm
   L-serine [extracellular space] ⇌ L-serine [periplasm]

197. Major Facilitator (Mfs) Tcdb:2.A.18.8.1, periplasmatic
   H+ [periplasm] + L-serine [periplasm] → H+ [cytosol] + L-serine [cytosol]

198. Major Facilitator (Mfs) Tcdb:2.A.1.44.1, periplasmatic
   L-serine [periplasm] ⇌ L-serine [cytosol]

199. sulfate diffusion extracellular to periplasm
   sulfate [extracellular space] ⇌ sulfate [periplasm]

200. sulfate transport in via proton symport, periplasmatic
   H+ [periplasm] + sulfate [periplasm] ⇌ H+ [cytosol] + sulfate [cytosol]

201. Spermidine diffusion extracellular to periplasm
   Spermidine [extracellular space] ⇌ Spermidine [periplasm]

202. spermidine transport via ABC system, periplasmatic, EC 3.6.3.31
   ATP [cytosol] + H2O [cytosol] + Spermidine [periplasm] → ADP [cytosol] + H+ [cytosol] + phosphate [cytosol] + Spermidine [cytosol]

203. Succinate diffusion extracellular to periplasm
   Succinate [extracellular space] ⇌ Succinate [periplasm]

204. Succintate transport via proton symport (3 H), periplasmatic
   3 H+ [periplasm] + Succinate [periplasm] → 3 H+ [cytosol] + Succinate [cytosol]

205. succinate transport via proton symport, periplasmatic
   H+ [periplasm] + Succinate [periplasm] ⇌ H+ [cytosol] + Succinate [cytosol]

206. Taurine diffusion extracellular to periplasm
   Taurine [extracellular space] ⇌ Taurine [periplasm]

207. Taurocholate diffusion extracellular to periplasm
   taurocholate [extracellular space] ⇌ taurocholate [periplasm]

208. taurochenodeoxycholate diffusion extracellular to periplasm
   taurochenodeoxycholate [extracellular space] ⇌ taurochenodeoxycholate [periplasm]

209. Taurodeoxycholic acid diffusion extracellular to periplasm
   Taurodeoxycholic acid [extracellular space] ⇌ Taurodeoxycholic acid [periplasm]

210. Thiamin diffusion extracellular to periplasm
   Thiamin [extracellular space] ⇌ Thiamin [periplasm]

211. thiamine transport via ABC system, periplasmatic
   ATP [cytosol] + H2O [cytosol] + Thiamin [periplasm] → ADP [cytosol] + H+ [cytosol] + phosphate [cytosol] + Thiamin [cytosol]

212. Trimethylamine N-oxide diffusion extracellular to periplasm
   Trimethylamine N-oxide [extracellular space] ⇌ Trimethylamine N-oxide [periplasm]

213. trimethylamine diffusion extracellular to periplasm
   trimethylamine [extracellular space] ⇌ trimethylamine [periplasm]

214. tetradecanoate (n-C14:0) diffusion extracellular to periplasm
   tetradecanoate (n-C14:0) [extracellular space] ⇌ tetradecanoate (n-C14:0) [periplasm]

215. Tetradecanoate transport via proton symport, periplasmatic
   H+ [periplasm] + tetradecanoate (n-C14:0) [periplasm] → H+ [cytosol] + tetradecanoate (n-C14:0) [cytosol]

216. L-valine diffusion extracellular to periplasm
   L-valine [extracellular space] ⇌ L-valine [periplasm]

217. L-valine transport via ABC system, periplasmatic
   ATP [cytosol] + H2O [cytosol] + L-valine [periplasm] → ADP [cytosol] + H+ [cytosol] + phosphate [cytosol] + L-valine [cytosol]